Cardiolipin Biosynthesis CL(16:0/18:0/20:0/20:4(8Z,11Z,14Z,17Z)) (SMP0098441, PW099464)

Organism: Drosophila melanogaster
Category: Metabolic

Steps:
1. NADH + Dihydroxyacetone phosphate + Hydrogen Ion => NAD + Glycerol 3-phosphate; catalysed by Glycerol-3-phosphate dehydrogenase [NAD(+)], cytoplasmic (Gpdh)
2. Palmityl-CoA + Glycerol 3-phosphate => Coenzyme A + LPA(16:0/0:0); catalysed by BcDNA.GH07066 (mino)
3. Stearoyl-CoA + LPA(16:0/0:0) => Coenzyme A + PA(16:0/18:0); catalysed by 1-acyl-sn-glycerol-3-phosphate acyltransferase (Agpat1)
4. Transport: PA(16:0/18:0) [Mitochondrial Outer Membrane] => PA(16:0/18:0) [Mitochondrial Inner Membrane]
5. Cytidine triphosphate + PA(16:0/18:0) => CDP-DG(16:0/18:0) + Pyrophosphate; catalysed by Phosphatidate cytidylyltransferase (CdsA-RA); EC 2.7.7.41
6. CDP-DG(16:0/18:0) + Glycerol 3-phosphate => Cytidine monophosphate + PGP(16:0/18:0); catalysed by CDP-diacylglycerol--glycerol-3-phosphate 3-phosphatidyltransferase (PL D); EC 2.7.8.5
7. Water + PGP(16:0/18:0) => PG(16:0/18:0) + Phosphate; catalysed by Phosphatidylglycerophosphatase and protein-tyrosine phosphatase 1 (PTPMT1)
8. PG(16:0/18:0) + CDP-DG(20:0/20:4(8Z,11Z,14Z,17Z)) => Cytidine monophosphate + CL(16:0/18:0/20:0/20:4(8Z,11Z,14Z,17Z)); catalysed by Probable cardiolipin synthase (CMP-forming) (CLS)

Linked pathways:
Glycolysis via Dihydroxyacetone phosphate

Proteins:
Phosphatidate cytidylyltransferase (CdsA-RA, B6IDT4); BcDNA.GH07066 (mino, Q9Y137); 1-acyl-sn-glycerol-3-phosphate acyltransferase (Agpat1, Q9VYJ4); Glycerol-3-phosphate dehydrogenase [NAD(+)], cytoplasmic (Gpdh, Q9VML0); CDP-diacylglycerol--glycerol-3-phosphate 3-phosphatidyltransferase (PL D, Q9VE36); Phosphatidylglycerophosphatase and protein-tyrosine phosphatase 1 (PTPMT1, Q9VCI6); Probable cardiolipin synthase (CMP-forming) (CLS, Q9VBN4)

Metabolites:
CDP-DG(16:0/18:0); CDP-DG(20:0/20:4(8Z,11Z,14Z,17Z)); CL(16:0/18:0/20:0/20:4(8Z,11Z,14Z,17Z)); Coenzyme A; Cytidine monophosphate; Cytidine triphosphate; Dihydroxyacetone phosphate; Glycerol 3-phosphate; Hydrogen Ion; LPA(16:0/0:0); NAD; NADH; PA(16:0/18:0); PG(16:0/18:0); PGP(16:0/18:0); Palmityl-CoA; Phosphate; Pyrophosphate; Stearoyl-CoA; Water

Description:
Cardiolipin (CL) is an important component of the inner mitochondrial membrane where it constitutes about 20% of the total lipid composition. It is essential for the optimal function of numerous enzymes that are involved in mitochondrial energy metabolism (Wikipedia). Cardiolipin biosynthesis occurs mainly in the mitochondria, but there also exists an alternative synthesis route for CDP-diacylglycerol that takes place in the endoplasmic reticulum. This second route may supplement this pathway. All membrane-localized enzymes are coloured dark green in the image. First, dihydroxyacetone phosphate (or glycerone phosphate) from glycolysis is used by the cytosolic enzyme glycerol-3-phosphate dehydrogenase [NAD(+)] to synthesize sn-glycerol 3-phosphate. Second, the mitochondrial outer membrane enzyme glycerol-3-phosphate acyltransferase esterifies an acyl-group to the sn-1 position of sn-glycerol 3-phosphate to form 1-acyl-sn-glycerol 3-phosphate (lysophosphatidic acid or LPA). Third, the enzyme 1-acyl-sn-glycerol-3-phosphate acyltransferase converts LPA into phosphatidic acid (PA or 1,2-diacyl-sn-glycerol 3-phosphate) by esterifying an acyl-group to the sn-2 position of the glycerol backbone. PA is then transferred to the inner mitochondrial membrane to continue cardiolipin synthesis. Fourth, magnesium-dependent phosphatidate cytidylyltransferase catalyzes the conversion of PA into CDP-diacylglycerol. Fifth, CDP-diacylglycerol--glycerol-3-phosphate 3-phosphatidyltransferase synthesizes phosphatidylglycerophosphate (PGP). Sixth, phosphatidylglycerophosphatase and protein-tyrosine phosphatase dephosphorylates PGP to form phosphatidylglycerol (PG). Last, cardiolipin synthase catalyzes the synthesis of cardiolipin by transferring a phosphatidyl group from a second CDP-diacylglycerol to PG. It requires a divalent metal cation cofactor.